Aminoacyl-tRNA biosynthesis in an organism or community that the file does not name
Subsystem of tyellowstonii (SophiaSantos/DesignOptimizationMicrobialCommunities), a genome-scale metabolic model of an organism or community that the file does not name. It holds 19 reactions.
The model file names no subsystems; reactions are grouped by the subsystem or pathway that their identifiers have in BiGG, VMH, KEGG or MetaCyc, so a group may be only a fragment of its pathway.

- L-Isoleucine + ATP + tRNA(Ile) → Diphosphate + L-Isoleucyl-tRNA(Ile) + AMP in the cytoplasmic. ATP + L-Isoleucine + tRNA(Ile) => AMP + Diphosphate + L-Isoleucyl-tRNA(Ile), no gene assigned.
- L-Tryptophan + tRNA(Trp) + ATP → Diphosphate + AMP + L-Tryptophanyl-tRNA(Trp) in the cytoplasmic. ATP + L-Tryptophan + tRNA(Trp) => AMP + Diphosphate + L-Tryptophanyl-tRNA(Trp), no gene assigned.
- tRNA(Asp) + L-Aspartate + ATP → L-Aspartyl-tRNA(Asp) + Diphosphate + AMP in the cytoplasmic. tRNA(Asp) + L-Aspartate + ATP => L-Aspartyl-tRNA(Asp) + Diphosphate + AMP, no gene assigned.
- tRNA(Tyr) + ATP + L-Tyrosine → Diphosphate + AMP + L-Tyrosyl-tRNA(Tyr) in the cytoplasmic. ATP + L-Tyrosine + tRNA(Tyr) => AMP + Diphosphate + L-Tyrosyl-tRNA(Tyr), no gene assigned.
- L-Threonine + tRNA(Thr) + ATP → Diphosphate + AMP + L-Threonyl-tRNA(Thr) in the cytoplasmic. ATP + L-Threonine + tRNA(Thr) => AMP + Diphosphate + L-Threonyl-tRNA(Thr), no gene assigned.
- L-Glutamine + ATP + tRNA(Gln) → Glutaminyl-tRNA + Diphosphate + AMP in the cytoplasmic. ATP + L-Glutamine + tRNA(Gln) => AMP + Diphosphate + Glutaminyl-tRNA, no gene assigned.
- L-Leucine + ATP + tRNA(Leu) → Diphosphate + AMP + L-Leucyl-tRNA in the cytoplasmic. ATP + L-Leucine + tRNA(Leu) => AMP + Diphosphate + L-Leucyl-tRNA, no gene assigned.
- ATP + L-Arginine + tRNA(Arg) → Diphosphate + L-Arginyl-tRNA(Arg) + AMP in the cytoplasmic. ATP + L-Arginine + tRNA(Arg) => AMP + Diphosphate + L-Arginyl-tRNA(Arg), no gene assigned.
- L-Serine + tRNA(Ser) + ATP → Diphosphate + AMP + L-Seryl-tRNA(Ser) in the cytoplasmic. ATP + L-Serine + tRNA(Ser) => AMP + Diphosphate + L-Seryl-tRNA(Ser), no gene assigned.
- L-Lysine + tRNA(Lys) + ATP → L-Lysyl-tRNA + Diphosphate + AMP in the cytoplasmic. ATP + L-Lysine + tRNA(Lys) => AMP + Diphosphate + L-Lysyl-tRNA, no gene assigned.
- L-Cysteine + tRNA(Cys) + ATP → Diphosphate + L-Cysteinyl-tRNA(Cys) + AMP in the cytoplasmic. ATP + L-Cysteine + tRNA(Cys) => AMP + Diphosphate + L-Cysteinyl-tRNA(Cys), no gene assigned.
- tRNA(Pro) + ATP + L-Proline → Diphosphate + AMP + L-Prolyl-tRNA(Pro) in the cytoplasmic. ATP + L-Proline + tRNA(Pro) => AMP + Diphosphate + L-Prolyl-tRNA(Pro), no gene assigned.
- L-Alanine + tRNA(Ala) + ATP → L-Alanyl-tRNA + Diphosphate + AMP in the cytoplasmic. ATP + L-Alanine + tRNA(Ala) => AMP + Diphosphate + L-Alanyl-tRNA, no gene assigned.
- tRNA(Asn) + L-Asparagine + ATP → Diphosphate + L-Asparaginyl-tRNA(Asn) + AMP in the cytoplasmic. ATP + L-Asparagine + tRNA(Asn) => AMP + Diphosphate + L-Asparaginyl-tRNA(Asn), no gene assigned.
- L-Histidine + tRNA(His) + ATP → Diphosphate + L-Histidyl-tRNA(His) + AMP in the cytoplasmic. ATP + L-Histidine + tRNA(His) => AMP + Diphosphate + L-Histidyl-tRNA(His), no gene assigned.
- L-Methionine + tRNA(Met) + ATP → Diphosphate + AMP + L-Methionyl-tRNA in the cytoplasmic. ATP + L-Methionine + tRNA(Met) => AMP + Diphosphate + L-Methionyl-tRNA, no gene assigned.
- tRNA(Val) + L-Valine + ATP → Diphosphate + L-Valyl-tRNA(Val) + AMP in the cytoplasmic. ATP + L-Valine + tRNA(Val) => AMP + Diphosphate + L-Valyl-tRNA(Val), no gene assigned.
- Glycine + tRNA(Gly) + ATP → Diphosphate + Glycyl-tRNA(Gly) + AMP in the cytoplasmic. ATP + Glycine + tRNA(Gly) => AMP + Diphosphate + Glycyl-tRNA(Gly), no gene assigned.
- L-Phenylalanine + ATP + tRNA(Phe) → Diphosphate + AMP + L-Phenylalanyl-tRNA(Phe) in the cytoplasmic. ATP + L-Phenylalanine + tRNA(Phe) => AMP + Diphosphate + L-Phenylalanyl-tRNA(Phe), no gene assigned.